Histidine metabolism - Xylella fastidiosa subsp. sandyi Ann-1
KEGG pathway xfs00340
Organism: Xylella fastidiosa subsp. sandyi Ann-1 (Prokaryotes > Bacteria > other Gammaproteobacteria > Xylella)
Derived from the reference map by orthology, which does not show that the pathway is active here.
Class: Metabolism > Amino acid metabolism

## Histidine biosynthesis, PRPP => histidine (module M00026, complete in this genome)
(1) 5-Phospho-alpha-D-ribose 1-diphosphate <=> 1-(5-Phospho-D-ribosyl)-ATP. 1-(5-Phospho-D-ribosyl)-ATP + Diphosphate <=> ATP + 5-Phospho-alpha-D-ribose 1-diphosphate (R01071, EC 2.4.2.17). Catalysed by ATP phosphoribosyltransferase: D934_05860.
(2) 1-(5-Phospho-D-ribosyl)-ATP => Phosphoribosyl-AMP. 1-(5-Phospho-D-ribosyl)-ATP + H2O <=> Phosphoribosyl-AMP + Diphosphate (R04035, EC 3.6.1.31). Catalysed by phosphoribosyl-AMP cyclohydrolase / phosphoribosyl-ATP pyrophosphohydrolase: D934_05825.
(3) Phosphoribosyl-AMP => 5-(5-Phospho-D-ribosylaminoformimino)-1-(5-phosphoribosyl)-imidazole-4-carboxamide. Phosphoribosyl-AMP + H2O <=> 5-(5-Phospho-D-ribosylaminoformimino)-1-(5-phosphoribosyl)-imidazole-4-carboxamide (R04037, EC 3.5.4.19). Catalysed by phosphoribosyl-AMP cyclohydrolase / phosphoribosyl-ATP pyrophosphohydrolase: D934_05825.
(4) 5-(5-Phospho-D-ribosylaminoformimino)-1-(5-phosphoribosyl)-imidazole-4-carboxamide <=> N-(5'-Phospho-D-1'-ribulosylformimino)-5-amino-1-(5''-phospho-D-ribosyl)-4-imidazolecarboxamide (R04640, EC 5.3.1.16). Catalysed by phosphoribosylformimino-5-aminoimidazole carboxamide ribotide isomerase: D934_05835.
(5) N-(5'-Phospho-D-1'-ribulosylformimino)-5-amino-1-(5''-phospho-D-ribosyl)-4-imidazolecarboxamide => D-erythro-1-(Imidazol-4-yl)glycerol 3-phosphate. N-(5'-Phospho-D-1'-ribulosylformimino)-5-amino-1-(5''-phospho-D-ribosyl)-4-imidazolecarboxamide + L-Glutamine <=> D-erythro-1-(Imidazol-4-yl)glycerol 3-phosphate + 1-(5'-Phosphoribosyl)-5-amino-4-imidazolecarboxamide + L-Glutamate (R04558, EC 4.3.2.10). Catalysed by imidazole glycerol-phosphate synthase subunit HisF: D934_05830; imidazole glycerol-phosphate synthase subunit HisH: D934_05840.
(6) D-erythro-1-(Imidazol-4-yl)glycerol 3-phosphate => 3-(Imidazol-4-yl)-2-oxopropyl phosphate. D-erythro-1-(Imidazol-4-yl)glycerol 3-phosphate <=> 3-(Imidazol-4-yl)-2-oxopropyl phosphate + H2O (R03457, EC 4.2.1.19). Catalysed by imidazoleglycerol-phosphate dehydratase / histidinol-phosphatase: D934_05845.
(7) 3-(Imidazol-4-yl)-2-oxopropyl phosphate <=> L-Histidinol phosphate. L-Histidinol phosphate + 2-Oxoglutarate <=> 3-(Imidazol-4-yl)-2-oxopropyl phosphate + L-Glutamate (R03243, EC 2.6.1.9). Catalysed by histidinol-phosphate aminotransferase: D934_05850.
(8) L-Histidinol phosphate => L-Histidinol. L-Histidinol phosphate + H2O <=> L-Histidinol + Orthophosphate (R03013, EC 3.1.3.15). Catalysed by imidazoleglycerol-phosphate dehydratase / histidinol-phosphatase: D934_05845.
(9) L-Histidinol => L-Histidinal. L-Histidinol + NAD+ <=> L-Histidinal + NADH + H+ (R03012, EC 1.1.1.23). Catalysed by histidinol dehydrogenase: hisD (D934_05855).
(10) L-Histidinal => L-Histidine. L-Histidinal + H2O + NAD+ <=> L-Histidine + NADH + H+ (R01163, EC 1.1.1.23). Catalysed by histidinol dehydrogenase: hisD.

## Further reactions
* L-Glutamate + L-Cysteine => gamma-L-Glutamyl-L-cysteine. ATP + L-Glutamate + L-Cysteine <=> ADP + Orthophosphate + gamma-L-Glutamyl-L-cysteine (R00894, EC 6.3.2.2). Catalysed by glutamate---cysteine ligase: D934_04790.

## Modules complete in this genome
* Histidine biosynthesis, PRPP => histidine (M00026)
